# Metabolic pathways - Mesorhizobium loti NZP2037 (part 4 of 10)
KEGG pathway mln01100
Organism: Mesorhizobium loti NZP2037 (Prokaryotes > Bacteria > Alphaproteobacteria > Mesorhizobium)
Projected from a reference pathway through KEGG orthologs, so not all of it need apply to this organism.

beta-Oxidation (module M00087, partly present):
8) 3-Oxotetradecanoyl-CoA <=> Lauroyl-CoA + Acetyl-CoA. Reaction R03858. No gene is listed for this step.
9) Lauroyl-CoA <=> 2-trans-Dodecenoyl-CoA. Lauroyl-CoA + FAD <=> 2-trans-Dodecenoyl-CoA + FADH2 (R03857, EC 1.3.8.7, 1.3.8.8). Catalysed by acyl-CoA dehydrogenase: A9174_02195, A9174_09500; long-chain-acyl-CoA dehydrogenase: A9174_33465.
10) 2-trans-Dodecenoyl-CoA <=> (S)-3-Hydroxydodecanoyl-CoA. (S)-3-Hydroxydodecanoyl-CoA <=> 2-trans-Dodecenoyl-CoA + H2O (R04170, EC 4.2.1.17). Catalysed by enoyl-CoA hydratase: A9174_33625; 3-hydroxyacyl-CoA dehydrogenase / enoyl-CoA hydratase / 3-hydroxybutyryl-CoA epimerase: A9174_33455.
11) (S)-3-Hydroxydodecanoyl-CoA <=> 3-Oxododecanoyl-CoA. (S)-3-Hydroxydodecanoyl-CoA + NAD+ <=> 3-Oxododecanoyl-CoA + NADH + H+ (R04741, EC 1.1.1.35). Catalysed by 3-hydroxyacyl-CoA dehydrogenase / enoyl-CoA hydratase / 3-hydroxybutyryl-CoA epimerase: A9174_33455; 3-hydroxyacyl-CoA dehydrogenase: A9174_05425.
12) 3-Oxododecanoyl-CoA <=> Decanoyl-CoA + Acetyl-CoA. Reaction R04742. No gene is listed for this step.
13) Decanoyl-CoA <=> trans-Dec-2-enoyl-CoA. Decanoyl-CoA + FAD <=> trans-Dec-2-enoyl-CoA + FADH2 (R04754, EC 1.3.8.7, 1.3.8.8). Catalysed by acyl-CoA dehydrogenase: A9174_02195, A9174_09500; long-chain-acyl-CoA dehydrogenase: A9174_33465.
14) trans-Dec-2-enoyl-CoA <=> (S)-Hydroxydecanoyl-CoA. (S)-Hydroxydecanoyl-CoA <=> trans-Dec-2-enoyl-CoA + H2O (R04744, EC 4.2.1.17). Catalysed by enoyl-CoA hydratase: A9174_33625; 3-hydroxyacyl-CoA dehydrogenase / enoyl-CoA hydratase / 3-hydroxybutyryl-CoA epimerase: A9174_33455.
15) (S)-Hydroxydecanoyl-CoA <=> 3-Oxodecanoyl-CoA. (S)-Hydroxydecanoyl-CoA + NAD+ <=> 3-Oxodecanoyl-CoA + NADH + H+ (R04743, EC 1.1.1.35). Catalysed by 3-hydroxyacyl-CoA dehydrogenase: A9174_05425.
16) 3-Oxodecanoyl-CoA <=> Octanoyl-CoA + Acetyl-CoA. Reaction R03778. No gene is listed for this step.
17) Octanoyl-CoA <=> trans-Oct-2-enoyl-CoA. Octanoyl-CoA + FAD <=> trans-Oct-2-enoyl-CoA + FADH2 (R03777, EC 1.3.8.7, 1.3.8.8). Catalysed by acyl-CoA dehydrogenase: A9174_02195, A9174_09500; long-chain-acyl-CoA dehydrogenase: A9174_33465.
18) trans-Oct-2-enoyl-CoA <=> (S)-3-Hydroxyoctanoyl-CoA. (S)-3-Hydroxyoctanoyl-CoA <=> trans-Oct-2-enoyl-CoA + H2O (R04746, EC 4.2.1.17). Catalysed by enoyl-CoA hydratase: A9174_33625; 3-hydroxyacyl-CoA dehydrogenase / enoyl-CoA hydratase / 3-hydroxybutyryl-CoA epimerase: A9174_33455.
19) (S)-3-Hydroxyoctanoyl-CoA <=> 3-Oxooctanoyl-CoA. (S)-3-Hydroxyoctanoyl-CoA + NAD+ <=> 3-Oxooctanoyl-CoA + NADH + H+ (R04745, EC 1.1.1.35). Catalysed by 3-hydroxyacyl-CoA dehydrogenase / enoyl-CoA hydratase / 3-hydroxybutyryl-CoA epimerase: A9174_33455; 3-hydroxyacyl-CoA dehydrogenase: A9174_05425.
20) 3-Oxooctanoyl-CoA <=> Hexanoyl-CoA + Acetyl-CoA. Reaction R04747. No gene is listed for this step.
21) Hexanoyl-CoA <=> trans-Hex-2-enoyl-CoA. Hexanoyl-CoA + FAD <=> trans-Hex-2-enoyl-CoA + FADH2 (R04751, EC 1.3.8.7, 1.3.8.8). Catalysed by acyl-CoA dehydrogenase: A9174_02195, A9174_09500; long-chain-acyl-CoA dehydrogenase: A9174_33465.
22) trans-Hex-2-enoyl-CoA <=> (S)-Hydroxyhexanoyl-CoA. (S)-Hydroxyhexanoyl-CoA <=> trans-Hex-2-enoyl-CoA + H2O (R04749, EC 4.2.1.17). Catalysed by enoyl-CoA hydratase: A9174_33625; 3-hydroxyacyl-CoA dehydrogenase / enoyl-CoA hydratase / 3-hydroxybutyryl-CoA epimerase: A9174_33455.
23) (S)-Hydroxyhexanoyl-CoA <=> 3-Oxohexanoyl-CoA. (S)-Hydroxyhexanoyl-CoA + NAD+ <=> 3-Oxohexanoyl-CoA + NADH + H+ (R04748, EC 1.1.1.35). Catalysed by 3-hydroxyacyl-CoA dehydrogenase / enoyl-CoA hydratase / 3-hydroxybutyryl-CoA epimerase: A9174_33455; 3-hydroxyacyl-CoA dehydrogenase: A9174_05425.
24) 3-Oxohexanoyl-CoA <=> Butanoyl-CoA + Acetyl-CoA. Acetyl-CoA + Butanoyl-CoA <=> CoA + 3-Oxohexanoyl-CoA (R01177, EC 2.3.1.9). Catalysed by acetyl-CoA C-acetyltransferase: A9174_06595, A9174_27945, A9174_30565, A9174_33460.
25) Butanoyl-CoA <=> Crotonoyl-CoA. Butanoyl-CoA + FAD <=> FADH2 + Crotonoyl-CoA (R01175, EC 1.3.8.7). Catalysed by acyl-CoA dehydrogenase: A9174_02195, A9174_09500.
26) Crotonoyl-CoA <=> (S)-3-Hydroxybutanoyl-CoA. (S)-3-Hydroxybutanoyl-CoA <=> Crotonoyl-CoA + H2O (R03026, EC 4.2.1.150, 4.2.1.17). Catalysed by enoyl-CoA hydratase: A9174_33625; short-chain-enoyl-CoA hydratase: A9174_09655, A9174_26530; 3-hydroxyacyl-CoA dehydrogenase / enoyl-CoA hydratase / 3-hydroxybutyryl-CoA epimerase: A9174_33455.
27) (S)-3-Hydroxybutanoyl-CoA <=> Acetoacetyl-CoA. (S)-3-Hydroxybutanoyl-CoA + NAD+ <=> Acetoacetyl-CoA + NADH + H+ (R01975, EC 1.1.1.35). Catalysed by 3-hydroxyacyl-CoA dehydrogenase / enoyl-CoA hydratase / 3-hydroxybutyryl-CoA epimerase: A9174_33455; 3-hydroxyacyl-CoA dehydrogenase: A9174_05425.
28) Acetoacetyl-CoA <=> Acetyl-CoA. 2 Acetyl-CoA <=> CoA + Acetoacetyl-CoA (R00238, EC 2.3.1.9). Catalysed by acetyl-CoA C-acetyltransferase: A9174_06595, A9174_27945, A9174_30565, A9174_33460.

Reductive pentose phosphate cycle (Calvin cycle) (module M00165, partly present):
1) CO2 + D-Ribulose 1,5-bisphosphate <=> 3-Phospho-D-glycerate. Reaction R00024. No gene is listed for this step.
2) 3-Phospho-D-glycerate <=> 3-Phospho-D-glyceroyl phosphate. Reaction R01512 (pgk), as in step 7 of module M00001.
3) 3-Phospho-D-glyceroyl phosphate <=> D-Glyceraldehyde 3-phosphate. Reaction R01061 (A9174_07010), as in step 6 of module M00001.
4) D-Glyceraldehyde 3-phosphate <=> Glycerone phosphate. Reaction R01015 (A9174_22560), as in step 5 of module M00001.
5) D-Glyceraldehyde 3-phosphate + Glycerone phosphate <=> D-Fructose 1,6-bisphosphate. Reaction R01068 (A9174_06995, A9174_10620, A9174_29250, A9174_29505), as in step 4 of module M00001.
6) D-Fructose 1,6-bisphosphate <=> D-Fructose 6-phosphate. Reaction R00762 (A9174_21265), as in step 8 of module M00003.
7) D-Fructose 6-phosphate + D-Glyceraldehyde 3-phosphate <=> D-Erythrose 4-phosphate + D-Xylulose 5-phosphate. Reaction R01067 (A9174_02525, A9174_02530, A9174_07015, A9174_34495), as in step 8 of module M00004.
8) D-Erythrose 4-phosphate + Glycerone phosphate <=> Sedoheptulose 1,7-bisphosphate. Sedoheptulose 1,7-bisphosphate <=> Glycerone phosphate + D-Erythrose 4-phosphate (R01829, EC 4.1.2.13). Catalysed by fructose-bisphosphate aldolase, class I: A9174_06995; fructose-bisphosphate aldolase, class II: A9174_10620, A9174_29250; fructose-bisphosphate aldolase, class I: A9174_29505.
9) From the product of step 7: D-Erythrose 4-phosphate + D-Fructose 6-phosphate <=> Sedoheptulose 7-phosphate + D-Glyceraldehyde 3-phosphate. Reaction R08575 (A9174_05870, A9174_34505), as in step 7 of module M00004.
10) From the product of step 8: Sedoheptulose 1,7-bisphosphate <=> Sedoheptulose 7-phosphate. Sedoheptulose 1,7-bisphosphate + H2O <=> Sedoheptulose 7-phosphate + Orthophosphate (R01845, EC 3.1.3.11, 3.1.3.37). Catalysed by fructose-1,6-bisphosphatase II / sedoheptulose-1,7-bisphosphatase: A9174_21265.
11) Sedoheptulose 7-phosphate + D-Glyceraldehyde 3-phosphate <=> D-Ribose 5-phosphate + D-Xylulose 5-phosphate. Reaction R01641 (A9174_02525, A9174_02530, A9174_07015, A9174_34495), as in step 6 of module M00004.
12) D-Ribose 5-phosphate <=> D-Ribulose 5-phosphate. Reaction R01056 (A9174_22910), as in step 5 of module M00004.
13) From the product of step 11: D-Xylulose 5-phosphate <=> D-Ribulose 5-phosphate. Reaction R01529 (A9174_03485, A9174_29455), as in step 4 of module M00004.
14) D-Ribulose 5-phosphate <=> D-Ribulose 1,5-bisphosphate. Reaction R01523. No gene is listed for this step.

Tetrahydrofolate biosynthesis, GTP => THF (module M00126, partly present):
1) GTP <=> Formamidopyrimidine nucleoside triphosphate. Reaction R00428 (A9174_21295), as in step 1 of module M00988.
2) Formamidopyrimidine nucleoside triphosphate <=> 2,5-Diaminopyrimidine nucleoside triphosphate. Reaction R05046 (A9174_21295), as in step 2 of module M00988.
3) 2,5-Diaminopyrimidine nucleoside triphosphate <=> 2,5-Diamino-6-(5'-triphosphoryl-3',4'-trihydroxy-2'-oxopentyl)-amino-4-oxopyrimidine. Reaction R05048 (A9174_21295), as in step 3 of module M00988.
4) 2,5-Diamino-6-(5'-triphosphoryl-3',4'-trihydroxy-2'-oxopentyl)-amino-4-oxopyrimidine <=> 7,8-Dihydroneopterin 3'-triphosphate. Reaction R04639 (A9174_21295), as in step 4 of module M00988.
5) 7,8-Dihydroneopterin 3'-triphosphate <=> Dihydroneopterin phosphate. Reaction R04638. No gene is listed for this step.
6) Dihydroneopterin phosphate <=> 7,8-Dihydroneopterin. Reaction R04621. No gene is listed for this step.
7) 7,8-Dihydroneopterin <=> 6-(Hydroxymethyl)-7,8-dihydropterin. 7,8-Dihydroneopterin <=> Glycolaldehyde + 6-(Hydroxymethyl)-7,8-dihydropterin (R03504, EC 4.1.2.25). Catalysed by 7,8-dihydroneopterin aldolase/epimerase/oxygenase: A9174_21830.
8) 6-(Hydroxymethyl)-7,8-dihydropterin <=> 6-Hydroxymethyl-7,8-dihydropterin diphosphate. ATP + 6-(Hydroxymethyl)-7,8-dihydropterin <=> AMP + 6-Hydroxymethyl-7,8-dihydropterin diphosphate (R03503, EC 2.7.6.3). Catalysed by 2-amino-4-hydroxy-6-hydroxymethyldihydropteridine diphosphokinase: A9174_21835.
9) From the product of step 7: 6-(Hydroxymethyl)-7,8-dihydropterin <=> Dihydropteroate. 6-(Hydroxymethyl)-7,8-dihydropterin + 4-Aminobenzoate <=> Dihydropteroate + H2O (R03066, EC 2.5.1.15). Catalysed by dihydropteroate synthase: A9174_21825.
10) From the product of step 8: 6-Hydroxymethyl-7,8-dihydropterin diphosphate <=> Dihydropteroate. 6-Hydroxymethyl-7,8-dihydropterin diphosphate + 4-Aminobenzoate <=> Diphosphate + Dihydropteroate (R03067, EC 2.5.1.15). Catalysed by dihydropteroate synthase: A9174_21825.
11) Dihydropteroate <=> Dihydrofolate. ATP + Dihydropteroate + L-Glutamate <=> ADP + Orthophosphate + Dihydrofolate (R02237, EC 6.3.2.12, 6.3.2.17). Catalysed by dihydrofolate synthase / folylpolyglutamate synthase: A9174_02060.
12) Dihydrofolate <=> Tetrahydrofolate. Tetrahydrofolate + NAD+ <=> Dihydrofolate + NADH + H+ (R00936, EC 1.5.1.3). Catalysed by dihydrofolate reductase: A9174_18835. Alternatively: Tetrahydrofolate + NADP+ <=> Dihydrofolate + NADPH + H+ (R00939, EC 1.5.1.3). Catalysed by dihydrofolate reductase: A9174_18835.

Cobalamin biosynthesis, anaerobic, uroporphyrinogen III => sirohydrochlorin => cobyrinate a,c-diamide (module M00924, partly present):
1) Uroporphyrinogen III <=> Precorrin 2. Reaction R03194 (A9174_08925, A9174_19090), as in step 1 of module M00925.
2) Precorrin 2 <=> Sirohydrochlorin. Precorrin 2 + NAD+ <=> Sirohydrochlorin + NADH + H+ (R03947, EC 1.3.1.76). Catalysed by uroporphyrin-III C-methyltransferase / precorrin-2 dehydrogenase / sirohydrochlorin ferrochelatase: A9174_08925.
3) Sirohydrochlorin <=> Cobalt-sirohydrochlorin. Reaction R05807. No gene is listed for this step.
4) Cobalt-sirohydrochlorin <=> Cobalt-factor III. Cobalt-sirohydrochlorin + S-Adenosyl-L-methionine <=> Cobalt-factor III + S-Adenosyl-L-homocysteine (R05808, EC 2.1.1.151). Catalysed by precorrin-2/cobalt-factor-2 C20-methyltransferase: A9174_19120.
5) Cobalt-factor III <=> Cobalt-precorrin 4. S-Adenosyl-L-methionine + Cobalt-factor III + Reduced acceptor <=> S-Adenosyl-L-homocysteine + Cobalt-precorrin 4 + Acceptor (R11580, EC 2.1.1.272). Catalysed by precorrin-3B C17-methyltransferase / cobalt-factor III methyltransferase: A9174_19115.
6) Cobalt-precorrin 4 <=> Cobalt-precorrin 5A. Cobalt-precorrin 4 + S-Adenosyl-L-methionine <=> Cobalt-precorrin 5A + S-Adenosyl-L-homocysteine (R05810, EC 2.1.1.271). Catalysed by precorrin-4/cobalt-precorrin-4 C11-methyltransferase: A9174_19095.
7) Cobalt-precorrin 5A <=> Cobalt-precorrin 5B. Cobalt-precorrin 5A + H2O <=> Cobalt-precorrin 5B + Acetaldehyde (R07772, EC 3.7.1.12). Catalysed by cobalt-precorrin 5A hydrolase: A9174_19100.
8) Cobalt-precorrin 5B <=> Cobalt-precorrin 6. Reaction R07773. No gene is listed for this step.
9) Cobalt-precorrin 6 <=> Cobalt-dihydro-precorrin 6. Cobalt-precorrin 6 + NADH + H+ <=> Cobalt-dihydro-precorrin 6 + NAD+ (R05812, EC 1.3.1.106). Catalysed by precorrin-6A/cobalt-precorrin-6A reductase: A9174_19110.
10) Cobalt-dihydro-precorrin 6 <=> Cobalt-precorrin 7. Cobalt-dihydro-precorrin 6 + S-Adenosyl-L-methionine <=> Cobalt-precorrin 7 + S-Adenosyl-L-homocysteine + CO2 (R07774, EC 2.1.1.196). Catalysed by precorrin-6B C5,15-methyltransferase / cobalt-precorrin-6B C5,C15-methyltransferase: A9174_19105.
11) Cobalt-precorrin 7 <=> Cobalt-precorrin 8. Cobalt-precorrin 7 + S-Adenosyl-L-methionine <=> Cobalt-precorrin 8 + S-Adenosyl-L-homocysteine (R07775, EC 2.1.1.289). Catalysed by precorrin-6B C5,15-methyltransferase / cobalt-precorrin-6B C5,C15-methyltransferase: A9174_19105.
12) Cobalt-precorrin 8 <=> Cobyrinate (R05814, EC 5.4.99.60). Catalysed by precorrin-8X/cobalt-precorrin-8 methylmutase: cobH.
13) Cobyrinate <=> Cob(II)yrinate a,c diamide. Cobyrinate + 2 L-Glutamine + 2 ATP + 2 H2O <=> Cob(II)yrinate a,c diamide + 2 L-Glutamate + 2 ADP + 2 Orthophosphate (R05815, EC 6.3.5.11). Catalysed by cobyrinic acid a,c-diamide synthase: A9174_19085.

Heme biosynthesis, plants and bacteria, glutamate => heme (module M00121, partly present):
1) L-Glutamate <=> L-Glutamyl-tRNA(Glu). tRNA(Glu) + L-Glutamate + ATP <=> L-Glutamyl-tRNA(Glu) + Diphosphate + AMP (R05578, EC 6.1.1.17). Catalysed by glutamyl-tRNA synthetase: A9174_21730, A9174_22480.
2) L-Glutamyl-tRNA(Glu) <=> (S)-4-Amino-5-oxopentanoate. Reaction R04109. No gene is listed for this step.
3) (S)-4-Amino-5-oxopentanoate <=> 5-Aminolevulinate. 5-Aminolevulinate <=> (S)-4-Amino-5-oxopentanoate (R02272, EC 5.4.3.8). Catalysed by glutamate-1-semialdehyde 2,1-aminomutase: A9174_01745, A9174_33710.
4) 5-Aminolevulinate <=> Porphobilinogen. 2 5-Aminolevulinate <=> Porphobilinogen + 2 H2O (R00036, EC 4.2.1.24). Catalysed by porphobilinogen synthase: A9174_25450.
5) Porphobilinogen <=> Hydroxymethylbilane. 4 Porphobilinogen + H2O <=> Hydroxymethylbilane + 4 Ammonia (R00084, EC 2.5.1.61). Catalysed by hydroxymethylbilane synthase: A9174_05335.
6) Hydroxymethylbilane <=> Uroporphyrinogen III. Hydroxymethylbilane <=> Uroporphyrinogen III + H2O (R03165, EC 4.2.1.75). Catalysed by uroporphyrinogen-III synthase: A9174_05340.
7) Uroporphyrinogen III <=> Coproporphyrinogen III. Uroporphyrinogen III <=> Coproporphyrinogen III + 4 CO2 (R03197, EC 4.1.1.37). Catalysed by uroporphyrinogen decarboxylase: A9174_04385.
8) Coproporphyrinogen III <=> Protoporphyrinogen IX. Coproporphyrinogen III + Oxygen <=> Protoporphyrinogen IX + 2 CO2 + 2 H2O (R03220, EC 1.3.3.3). Catalysed by coproporphyrinogen III oxidase: A9174_11355. Alternatively: Coproporphyrinogen III + 2 S-Adenosyl-L-methionine <=> Protoporphyrinogen IX + 2 CO2 + 2 L-Methionine + 2 5'-Deoxyadenosine (R06895, EC 1.3.98.3). Catalysed by oxygen-independent coproporphyrinogen III oxidase: A9174_13770, A9174_30745, A9174_34315.
9) Protoporphyrinogen IX <=> Protoporphyrin. Protoporphyrinogen IX + 3 Acceptor <=> Protoporphyrin + 3 Reduced acceptor (R12605, EC 1.3.99.-). Catalysed by protoporphyrinogen IX oxidase: A9174_04390.
10) Protoporphyrin <=> Heme. Protoporphyrin + Fe2+ <=> Heme + 2 H+ (R00310, EC 4.98.1.1). Catalysed by protoporphyrin/coproporphyrin ferrochelatase: A9174_09775.

KDO2-lipid A biosynthesis, Raetz pathway, LpxL-LpxM type (module M00060, partly present):
1) UDP-N-acetyl-alpha-D-glucosamine <=> UDP-3-O-(3-hydroxytetradecanoyl)-N-acetylglucosamine. (3R)-3-Hydroxytetradecanoyl-[acyl-carrier protein] + UDP-N-acetyl-alpha-D-glucosamine <=> Acyl-carrier protein + UDP-3-O-(3-hydroxytetradecanoyl)-N-acetylglucosamine (R04567, EC 2.3.1.129). Catalysed by UDP-N-acetylglucosamine acyltransferase: A9174_22460.
2) UDP-3-O-(3-hydroxytetradecanoyl)-N-acetylglucosamine <=> UDP-3-O-(3-hydroxytetradecanoyl)-D-glucosamine. UDP-3-O-(3-hydroxytetradecanoyl)-N-acetylglucosamine + H2O <=> UDP-3-O-(3-hydroxytetradecanoyl)-D-glucosamine + Acetate (R04587, EC 3.5.1.108). Catalysed by UDP-3-O-[3-hydroxymyristoyl] N-acetylglucosamine deacetylase: A9174_18470.
3) UDP-3-O-(3-hydroxytetradecanoyl)-D-glucosamine <=> UDP-2,3-bis(3-hydroxytetradecanoyl)glucosamine. UDP-3-O-(3-hydroxytetradecanoyl)-D-glucosamine + (3R)-3-Hydroxytetradecanoyl-[acyl-carrier protein] <=> UDP-2,3-bis(3-hydroxytetradecanoyl)glucosamine + Acyl-carrier protein (R04550, EC 2.3.1.191). Catalysed by UDP-3-O-[3-hydroxymyristoyl] glucosamine N-acyltransferase: A9174_22450.
4) UDP-2,3-bis(3-hydroxytetradecanoyl)glucosamine <=> Lipid X. UDP-2,3-bis(3-hydroxytetradecanoyl)glucosamine + H2O <=> UMP + Lipid X (R04549, EC 3.6.1.54). Catalysed by UDP-2,3-diacylglucosamine hydrolase: A9174_22465.
5) UDP-2,3-bis(3-hydroxytetradecanoyl)glucosamine + Lipid X <=> Lipid A disaccharide. UDP-2,3-bis(3-hydroxytetradecanoyl)glucosamine + Lipid X <=> UDP + Lipid A disaccharide (R04606, EC 2.4.1.182). Catalysed by lipid-A-disaccharide synthase: A9174_22470.
6) Lipid A disaccharide <=> 2,3,2'3'-Tetrakis(3-hydroxytetradecanoyl)-D-glucosaminyl-1,6-beta-D-glucosamine 1,4'-bisphosphate. ATP + Lipid A disaccharide <=> ADP + 2,3,2'3'-Tetrakis(3-hydroxytetradecanoyl)-D-glucosaminyl-1,6-beta-D-glucosamine 1,4'-bisphosphate (R04657, EC 2.7.1.130). Catalysed by tetraacyldisaccharide 4'-kinase: A9174_25975.
7) 2,3,2'3'-Tetrakis(3-hydroxytetradecanoyl)-D-glucosaminyl-1,6-beta-D-glucosamine 1,4'-bisphosphate <=> 3-Deoxy-D-manno-octulosonyl-lipid IV(A). 2,3,2'3'-Tetrakis(3-hydroxytetradecanoyl)-D-glucosaminyl-1,6-beta-D-glucosamine 1,4'-bisphosphate + CMP-3-deoxy-D-manno-octulosonate <=> 3-Deoxy-D-manno-octulosonyl-lipid IV(A) + CMP (R04658, EC 2.4.99.12). Catalysed by 3-deoxy-D-manno-octulosonic-acid transferase: A9174_25980.
8) 3-Deoxy-D-manno-octulosonyl-lipid IV(A) <=> KDO2-lipid IVA. 3-Deoxy-D-manno-octulosonyl-lipid IV(A) + CMP-3-deoxy-D-manno-octulosonate <=> KDO2-lipid IVA + CMP (R05074, EC 2.4.99.13). Catalysed by 3-deoxy-D-manno-octulosonic-acid transferase: A9174_25980.
9) KDO2-lipid IVA <=> Lauroyl-KDO2-lipid IV(A). Dodecanoyl-[acyl-carrier protein] + KDO2-lipid IVA <=> Lauroyl-KDO2-lipid IV(A) + Acyl-carrier protein (R05146, EC 2.3.1.241). Catalysed by Kdo2-lipid IVA lauroyltransferase/acyltransferase: A9174_20410.
10) Lauroyl-KDO2-lipid IV(A) <=> KDO2-lipid A. Reaction R05075. No gene is listed for this step.

Methionine biosynthesis, aspartate => homoserine => methionine (module M00017, partly present):
1) L-Aspartate <=> 4-Phospho-L-aspartate. Reaction R00480 (A9174_08290), as in step 1 of module M00016.
2) 4-Phospho-L-aspartate <=> L-Aspartate 4-semialdehyde. Reaction R02291 (A9174_04725), as in step 2 of module M00016.
3) L-Aspartate 4-semialdehyde <=> L-Homoserine. Reaction R01773 (A9174_21250), as in step 3 of module M00018. Alternatively: Reaction R01775 (A9174_21250), as in step 3 of module M00018.
4) L-Homoserine <=> O-Succinyl-L-homoserine. Succinyl-CoA + L-Homoserine <=> CoA + O-Succinyl-L-homoserine (R01777, EC 2.3.1.46). Catalysed by homoserine O-acetyltransferase/O-succinyltransferase: A9174_07880.
5) O-Succinyl-L-homoserine <=> L-Cystathionine. Reaction R03260. No gene is listed for this step.
6) From the product of step 3: L-Homoserine <=> O-Phospho-L-homoserine. Reaction R01771 (A9174_28410), as in step 4 of module M00018.
7) O-Phospho-L-homoserine <=> L-Cystathionine. Reaction R13363. No gene is listed for this step.
8) L-Cystathionine <=> L-Homocysteine. L-Cystathionine + H2O <=> L-Homocysteine + Ammonia + Pyruvate (R01286, EC 4.4.1.13). Catalysed by cysteine-S-conjugate beta-lyase: A9174_26485.
9) L-Homocysteine <=> L-Methionine. 5-Methyltetrahydrofolate + L-Homocysteine <=> Tetrahydrofolate + L-Methionine (R00946, EC 2.1.1.13). Catalysed by 5-methyltetrahydrofolate--homocysteine methyltransferase: A9174_20170, A9174_20250. Alternatively: 5-Methyltetrahydropteroyltri-L-glutamate + L-Homocysteine <=> Tetrahydropteroyltri-L-glutamate + L-Methionine (R04405, EC 2.1.1.14). Catalysed by 5-methyltetrahydropteroyltriglutamate--homocysteine methyltransferase: A9174_31645.

Cobalamin biosynthesis, cobyrinate a,c-diamide => cobalamin (module M00122, partly present):
1) Cob(II)yrinate a,c diamide <=> Adenosyl cobyrinate a,c diamide. 2 ATP + 2 Cob(II)yrinate a,c diamide + [Reduced NADPH---hemoprotein reductase] <=> 2 Triphosphate + 2 Adenosyl cobyrinate a,c diamide + [Oxidized NADPH---hemoprotein reductase] (R12184, EC 2.5.1.17). Catalysed by cob(I)alamin adenosyltransferase: A9174_08095; cob(I)alamin adenosyltransferase: A9174_19925.
2) Adenosyl cobyrinate a,c diamide <=> Adenosyl cobyrinate hexaamide. Adenosyl cobyrinate a,c diamide + 4 L-Glutamine + 4 ATP + 4 H2O <=> Adenosyl cobyrinate hexaamide + 4 L-Glutamate + 4 Orthophosphate + 4 ADP (R05225, EC 6.3.5.10). Catalysed by adenosylcobyric acid synthase: A9174_20335.
3) Adenosyl cobyrinate hexaamide <=> Adenosyl cobinamide. ATP + Adenosyl cobyrinate hexaamide + (R)-1-Aminopropan-2-ol <=> ADP + Orthophosphate + Adenosyl cobinamide (R07302, EC 6.3.1.10). Catalysed by cobalamin biosynthesis protein CobC: A9174_19935; adenosylcobinamide-phosphate synthase: A9174_19930.
4) Adenosyl cobinamide <=> Adenosyl cobinamide phosphate. Adenosyl cobinamide + ATP <=> Adenosyl cobinamide phosphate + ADP (R05221, EC 2.7.1.156). Catalysed by adenosylcobinamide kinase / adenosylcobinamide-phosphate guanylyltransferase: A9174_19920. Alternatively: Adenosyl cobinamide + GTP <=> Adenosyl cobinamide phosphate + GDP (R06558, EC 2.7.1.156). Catalysed by adenosylcobinamide kinase / adenosylcobinamide-phosphate guanylyltransferase: A9174_19920.
Alternative to steps 3-4: Adenosyl cobyrinate hexaamide <=> Adenosyl cobinamide phosphate. Adenosyl cobyrinate hexaamide + D-1-Aminopropan-2-ol O-phosphate + ATP <=> Adenosyl cobinamide phosphate + ADP + Orthophosphate (R06529, EC 6.3.1.10). Catalysed by cobalamin biosynthesis protein CobC: A9174_19935; adenosylcobinamide-phosphate synthase: A9174_19930.
5) Adenosyl cobinamide phosphate <=> Adenosine-GDP-cobinamide. Adenosyl cobinamide phosphate + GTP <=> Adenosine-GDP-cobinamide + Diphosphate (R05222, EC 2.7.7.62). Catalysed by adenosylcobinamide kinase / adenosylcobinamide-phosphate guanylyltransferase: A9174_19920.
6) New starting compound: Dimethylbenzimidazole <=> N1-(5-Phospho-alpha-D-ribosyl)-5,6-dimethylbenzimidazole. Nicotinate D-ribonucleotide + Dimethylbenzimidazole <=> Nicotinate + N1-(5-Phospho-alpha-D-ribosyl)-5,6-dimethylbenzimidazole + H+ (R04148, EC 2.4.2.21). Catalysed by nicotinate-nucleotide--dimethylbenzimidazole phosphoribosyltransferase: A9174_19075, A9174_22745.
7) N1-(5-Phospho-alpha-D-ribosyl)-5,6-dimethylbenzimidazole <=> alpha-Ribazole. Reaction R04594. No gene is listed for this step.
8) Adenosine-GDP-cobinamide + alpha-Ribazole <=> Cobamide coenzyme. Cobamide coenzyme + GMP <=> Adenosine-GDP-cobinamide + alpha-Ribazole (R05223, EC 2.7.8.26). Catalysed by adenosylcobinamide-GDP ribazoletransferase: A9174_19080.

Photorespiration (module M00532, partly present):
1) D-Ribulose 1,5-bisphosphate <=> 2-Phosphoglycolate + 3-Phospho-D-glycerate. Reaction R03140. No gene is listed for this step.
2) 2-Phosphoglycolate <=> Glycolate. 2-Phosphoglycolate + H2O <=> Glycolate + Orthophosphate (R01334, EC 3.1.3.18). Catalysed by phosphoglycolate phosphatase: A9174_00595, A9174_22905.
3) Glycolate + Oxygen <=> Glyoxylate + Hydrogen peroxide (R00475, EC 1.1.3.15). Catalysed by glycolate dehydrogenase FAD-linked subunit: A9174_14370; glycolate dehydrogenase FAD-binding subunit: A9174_14380; glycolate dehydrogenase iron-sulfur subunit: A9174_14385.
4) Hydrogen peroxide => Oxygen. 2 Hydrogen peroxide <=> Oxygen + 2 H2O (R00009, EC 1.11.1.6). Catalysed by catalase: A9174_16405.
5) From the product of step 3: Glyoxylate + L-Glutamate <=> 2-Oxoglutarate + Glycine. Glycine + 2-Oxoglutarate <=> Glyoxylate + L-Glutamate (R00372, EC 2.6.1.44). Catalysed by alanine-glyoxylate transaminase / serine-glyoxylate transaminase / serine-pyruvate transaminase: A9174_19870.
Alternative to step 5: Glyoxylate <=> Glycine. L-Alanine + Glyoxylate <=> Pyruvate + Glycine (R00369, EC 2.6.1.44). Catalysed by alanine-glyoxylate transaminase / serine-glyoxylate transaminase / serine-pyruvate transaminase: A9174_19870.
6) Glycine <=> L-Serine. Reaction R00945 (glyA), as in step 4 of module M00975.
7) L-Serine + Glyoxylate <=> Hydroxypyruvate + Glycine (R00588, EC 2.6.1.45). Catalysed by alanine-glyoxylate transaminase / serine-glyoxylate transaminase / serine-pyruvate transaminase: A9174_19870.
8) Hydroxypyruvate <=> D-Glycerate. D-Glycerate + NAD+ <=> Hydroxypyruvate + NADH + H+ (R01388, EC 1.1.1.26, 1.1.1.81). Catalysed by glyoxylate reductase: A9174_00030; glyoxylate/hydroxypyruvate reductase: A9174_00350, A9174_13315. Alternatively: D-Glycerate + NADP+ <=> Hydroxypyruvate + NADPH + H+ (R01392, EC 1.1.1.79, 1.1.1.81). Catalysed by glyoxylate/hydroxypyruvate reductase: A9174_00350, A9174_13315.
9) D-Glycerate <=> 3-Phospho-D-glycerate. Reaction R01514. No gene is listed for this step.
10) From the product of step 7: Glycine <=> Ammonia. Reaction R01221 (A9174_21445, A9174_04455, A9174_05070, A9174_23255, A9174_03360, A9174_07270, A9174_21455, A9174_29070, A9174_29140, A9174_21450), as in step 4 of module M00621.

Riboflavin biosynthesis, plants and bacteria, GTP => riboflavin/FMN/FAD (module M00125, partly present):
1) GTP <=> 2,5-Diamino-6-(5-phospho-D-ribosylamino)pyrimidin-4(3H)-one. GTP + 4 H2O <=> Formate + 2,5-Diamino-6-(5-phospho-D-ribosylamino)pyrimidin-4(3H)-one + 2 Orthophosphate (R00425, EC 3.5.4.25). Catalysed by 3,4-dihydroxy 2-butanone 4-phosphate synthase / GTP cyclohydrolase II: A9174_28550, A9174_33825.
2) 2,5-Diamino-6-(5-phospho-D-ribosylamino)pyrimidin-4(3H)-one <=> 5-Amino-6-(5'-phosphoribosylamino)uracil. 2,5-Diamino-6-(5-phospho-D-ribosylamino)pyrimidin-4(3H)-one + H2O <=> 5-Amino-6-(5'-phosphoribosylamino)uracil + Ammonia (R03459, EC 3.5.4.26). Catalysed by diaminohydroxyphosphoribosylaminopyrimidine deaminase / 5-amino-6-(5-phosphoribosylamino)uracil reductase: A9174_25390.
3) 5-Amino-6-(5'-phosphoribosylamino)uracil <=> 5-Amino-6-(5'-phospho-D-ribitylamino)uracil. 5-Amino-6-(5'-phospho-D-ribitylamino)uracil + NADP+ <=> 5-Amino-6-(5'-phosphoribosylamino)uracil + NADPH + H+ (R03458, EC 1.1.1.193). Catalysed by diaminohydroxyphosphoribosylaminopyrimidine deaminase / 5-amino-6-(5-phosphoribosylamino)uracil reductase: A9174_25390.
4) 5-Amino-6-(5'-phospho-D-ribitylamino)uracil <=> 5-Amino-6-(1-D-ribitylamino)uracil. Reaction R07280. No gene is listed for this step.
5) New starting compound: D-Ribulose 5-phosphate <=> L-3,4-Dihydroxybutan-2-one 4-phosphate. D-Ribulose 5-phosphate <=> L-3,4-Dihydroxybutan-2-one 4-phosphate + Formate (R07281, EC 4.1.99.12). Catalysed by 3,4-dihydroxy 2-butanone 4-phosphate synthase / GTP cyclohydrolase II: A9174_28550, A9174_33825.
6) 5-Amino-6-(1-D-ribitylamino)uracil + L-3,4-Dihydroxybutan-2-one 4-phosphate <=> 6,7-Dimethyl-8-(D-ribityl)lumazine. 5-Amino-6-(1-D-ribitylamino)uracil + L-3,4-Dihydroxybutan-2-one 4-phosphate <=> 6,7-Dimethyl-8-(D-ribityl)lumazine + 2 H2O + Orthophosphate (R04457, EC 2.5.1.78). Catalysed by 6,7-dimethyl-8-ribityllumazine synthase: A9174_25380, A9174_29220.
7) 6,7-Dimethyl-8-(D-ribityl)lumazine <=> Riboflavin. 2 6,7-Dimethyl-8-(D-ribityl)lumazine <=> Riboflavin + 5-Amino-6-(1-D-ribitylamino)uracil (R00066, EC 2.5.1.9). Catalysed by riboflavin synthase: A9174_25385.
8) Riboflavin <=> FMN. ATP + Riboflavin <=> ADP + FMN (R00549, EC 2.7.1.26). Catalysed by riboflavin kinase / FMN adenylyltransferase: A9174_26085.
9) FMN <=> FAD. ATP + FMN <=> Diphosphate + FAD (R00161, EC 2.7.7.2). Catalysed by riboflavin kinase / FMN adenylyltransferase: A9174_26085.

Formaldehyde assimilation, serine pathway (module M00346, partly present):
1) Glycine <=> L-Serine. Reaction R00945 (glyA), as in step 4 of module M00975.
2) L-Serine <=> Hydroxypyruvate. Reaction R00588 (A9174_19870), as in step 7 of module M00532.
3) Hydroxypyruvate <=> D-Glycerate. Reaction R01388 (A9174_00030, A9174_00350, A9174_13315), as in step 8 of module M00532.
4) D-Glycerate <=> 2-Phospho-D-glycerate. D-Glycerate + ATP <=> 2-Phospho-D-glycerate + ADP (R08572, EC 2.7.1.165). Catalysed by glycerate 2-kinase: A9174_01765.
5) 2-Phospho-D-glycerate <=> Phosphoenolpyruvate. Reaction R00658 (A9174_23290), as in step 9 of module M00001.
6) Phosphoenolpyruvate <=> Oxaloacetate. Reaction R00345. No gene is listed for this step.
7) Oxaloacetate <=> (S)-Malate. Reaction R00342 (A9174_05025), as in step 10 of module M00009.
8) (S)-Malate <=> L-Malyl-CoA. ATP + (S)-Malate + CoA <=> ADP + Orthophosphate + L-Malyl-CoA (R01256, EC 6.2.1.9). Catalysed by malate-CoA ligase subunit alpha: A9174_19855; malate-CoA ligase subunit beta: A9174_19860.
9) L-Malyl-CoA <=> Glyoxylate. Reaction R00473 (A9174_19865), as in step 5 of module M00012.
10) Glyoxylate <=> Glycine. Reaction R00588 (A9174_19870), as in step 7 of module M00532.

Deoxyribonucleotide biosynthesis, ADP/GDP/CDP/UDP => dATP/dGTP/dCTP/dUTP (module M00053, partly present):
1) ADP <=> dADP. dADP + Thioredoxin disulfide + H2O <=> Thioredoxin + ADP (R02017, EC 1.17.4.1). Catalysed by ribonucleoside-diphosphate reductase alpha chain: A9174_24270.
2) dADP <=> dATP. ATP + dADP <=> ADP + dATP (R01137, EC 2.7.4.6). Catalysed by nucleoside-diphosphate kinase: A9174_26800.
3) New starting compound: GDP <=> dGDP. dGDP + Thioredoxin disulfide + H2O <=> GDP + Thioredoxin (R02019, EC 1.17.4.1). Catalysed by ribonucleoside-diphosphate reductase alpha chain: A9174_24270.
4) dGDP <=> dGTP. ATP + dGDP <=> ADP + dGTP (R01857, EC 2.7.4.6). Catalysed by nucleoside-diphosphate kinase: A9174_26800.
5) New starting compound: CDP <=> dCDP. dCDP + Thioredoxin disulfide + H2O <=> Thioredoxin + CDP (R02024, EC 1.17.4.1). Catalysed by ribonucleoside-diphosphate reductase alpha chain: A9174_24270.
